Cardiolipin Biosynthesis CL(14:0/20:2(11Z,14Z)/16:0/20:5(5Z,8Z,11Z,14Z,17Z)) (SMP0201686, PW203379)

Organism: Homo sapiens
Category: Metabolite Pathway / Metabolic

Reactions among these elements:
1. Dihydroxyacetone phosphate + NADH => Glycerol 3-phosphate + NAD; enzyme: Glycerol-3-phosphate dehydrogenase [NAD(+)], cytoplasmic (GPD1)
2. Tetradecanoyl-CoA  + Glycerol 3-phosphate => Coenzyme A + LysoPA(14:0/0:0); enzyme: Glycerol-3-phosphate acyltransferase (GPAM), glycerol-3-phosphate acyltransferase
3. LysoPA(14:0/0:0) + Eicosadienoyl-CoA => Coenzyme A + PA(14:0/20:2(11Z,14Z)); enzyme: 1-Acyl-sn-glycerol-3-phosphate acyltransferase epsilon

Proteins:
Glycerol-3-phosphate dehydrogenase [NAD(+)], cytoplasmic (GPD1, P21695); 1-Acyl-sn-glycerol-3-phosphate acyltransferase epsilon (AGPAT5, Q9NUQ2); Phosphatidate cytidylyltransferase 2 (CDS2, O95674); CDP-diacylglycerol--glycerol-3-phosphate 3-phosphatidyltransferase, mitochondrial (PGS1, Q32NB8); Phosphatidylglycerophosphatase and protein-tyrosine phosphatase 1 (PTPMT1, Q8WUK0); Cardiolipin synthase (CRLS1, Q9UJA2); Glycerol-3-phosphate acyltransferase

Genes in the diagram:
GPAM

Metabolites:
CDP-DG(16:0/20:5(5Z,8Z,11Z,14Z,17Z)); Coenzyme A; Cytidine monophosphate; Cytidine triphosphate; Dihydroxyacetone phosphate; Eicosadienoyl-CoA; Glycerol 3-phosphate; Hydrogen Ion; LysoPA(14:0/0:0); NAD; NADH; PA(14:0/20:2(11Z,14Z)); PG(16:0/16:0); Phosphate; Pyrophosphate; Tetradecanoyl-CoA ; Water

Summary:
Cardiolipin (CL) is an important component of the inner mitochondrial membrane where it constitutes about 20% of the total lipid composition. It is essential for the optimal function of numerous enzymes that are involved in mitochondrial energy metabolism (Wikipedia). Cardiolipin biosynthesis occurs mainly in the mitochondria, but there also exists an alternative synthesis route for CDP-diacylglycerol that takes place in the endoplasmic reticulum. This second route may supplement this pathway. All membrane-localized enzymes are coloured dark green in the image. First, dihydroxyacetone phosphate (or glycerone phosphate) from glycolysis is used by the cytosolic enzyme glycerol-3-phosphate dehydrogenase [NAD(+)] to synthesize sn-glycerol 3-phosphate. Second, the mitochondrial outer membrane enzyme glycerol-3-phosphate acyltransferase esterifies an acyl-group to the sn-1 position of sn-glycerol 3-phosphate to form 1-acyl-sn-glycerol 3-phosphate (lysophosphatidic acid or LPA). Third, the enzyme 1-acyl-sn-glycerol-3-phosphate acyltransferase converts LPA into phosphatidic acid (PA or 1,2-diacyl-sn-glycerol 3-phosphate) by esterifying an acyl-group to the sn-2 position of the glycerol backbone. PA is then transferred to the inner mitochondrial membrane to continue cardiolipin synthesis. Fourth, magnesium-dependent phosphatidate cytidylyltransferase catalyzes the conversion of PA into CDP-diacylglycerol. Fifth, CDP-diacylglycerol--glycerol-3-phosphate 3-phosphatidyltransferase synthesizes phosphatidylglycerophosphate (PGP). Sixth, phosphatidylglycerophosphatase and protein-tyrosine phosphatase dephosphorylates PGP to form phosphatidylglycerol (PG). Last, cardiolipin synthase catalyzes the synthesis of cardiolipin by transferring a phosphatidyl group from a second CDP-diacylglycerol to PG. It requires a divalent metal cation cofactor.

References:
PMID 16678169, PMID 21173190, PMID 22409430, PMID 18238778, PMID 24549054, PMID 7772607, PMID 14702039, PMID 17974005